RNA degradation - Yersinia pestis Harbin35
KEGG pathway ypj03018
Organism: Yersinia pestis Harbin35 (Prokaryotes > Bacteria > Enterobacteria > Yersinia)
The steps and any description are KEGG's general ones. This genome's genes are matched to them by orthology.
Class: Genetic Information Processing > Folding, sorting and degradation

Genes
- rppH (CH55_3755): RNA pyrophosphohydrolase [K08311; EC 3.6.1.-]
- CH55_166: ribonuclease, Rne/Rng family domain protein [K08300; EC 3.1.26.12]
- CH55_3141: DEAD/DEAH box helicase family protein [K03732; EC 5.6.2.7]
- eno (CH55_1957): phosphopyruvate hydratase [K01689; EC 4.2.1.11]
- pnp (CH55_2075): polyribonucleotide nucleotidyltransferase [K00962; EC 2.7.7.8]
- CH55_1377: hypothetical protein [K11927; EC 5.6.2.7]
- CH55_3947: hypothetical protein [K11927; EC 5.6.2.7]
- rnr (CH55_3383): ribonuclease R [K12573; EC 3.1.13.1]
- CH55_2073: DEAD/DEAH box helicase family protein [K05592; EC 5.6.2.7]
- recQ (CH55_3182): ATP-dependent DNA helicase RecQ [K03654; EC 5.6.2.4]
- rho (CH55_3143): transcription termination factor Rho [K03628]
- pfkA (CH55_3038): 6-phosphofructokinase [K00850; EC 2.7.1.11]
- dnaK (CH55_2338): chaperone protein DnaK [K04043]
- groL (CH55_3413): chaperonin GroL [K04077; EC 5.6.1.7]
- hfq (CH55_3390): RNA chaperone Hfq [K03666]
- ppk1 (CH55_3983): polyphosphate kinase 1 [K00937; EC 2.7.4.1]
- pcnB (CH55_1979): poly(A) polymerase family protein [K00970; EC 2.7.7.19]
